AGORA2 Streptococcus mitis bv 2 str SK95: Vitamin A metabolism
Organism: Streptococcus mitis bv 2 str SK95
4 reactions and 5 genes.

- NAD+ + All-trans-Retinol <-> H+ + NADH + All-trans-Retinal in the cytosol. Retinol Dehydrogenase (All-Trans) (EC 1.1.1.1, 1.1.1.105), encoded by HMPREF9965_RS12035 or HMPREF9965_RS11780.
- All-trans-Retinol <-> 11-cis-retinol in the cytosol. Retinol Isomerase (11-Cis) (EC 5.2.1.7), encoded by WP_000087899.1.
- Palmitoyl-CoA (n-C16:0CoA) + 11-cis-retinol <-> 11-Cis-Retinyl-Palmitate + CoA in the cytosol. Long-Chain-Alcohol O-Fatty-Acyltransferase (EC 2.3.1.75, 2.3.1.76, 2.3.1.135), encoded by WP_000451593.1 or HMPREF9965_RS09030.
- Acyl coenzyme A + All-trans-Retinol <-> Retinyl Ester + CoA + H+ in the cytosol. Acyl-CoA:retinol O-acyltransferase, encoded by WP_000451593.1 or HMPREF9965_RS09030.